One subsystem of output_orthofinder_from_LF82 (PaulineGHG/aucomana), a genome-scale metabolic model of an organism or community that the file does not name: 3 reactions and 3 genes.

1. L-fucose isomerase
   D-Arabinose <-> D-ribulose  (cytosol)
   Genes: UTI89_C3174

2. L-fuculokinase
   D-ribulose + ATP -> H+ + D-ribulose 1-phosphate + ADP  (cytosol)
   Genes: UTI89_C3175

3. L-fuculose phosphate aldolase
   D-ribulose 1-phosphate -> glycolaldehyde + glycerone phosphate  (cytosol)
   Genes: UTI89_C3171

Genes: UTI89_C3171, UTI89_C3174, UTI89_C3175

Subsystem: D-arabinose degradation I